Pathway: Vancomycin resistance - Rhizobium leguminosarum bv. trifolii WSM1325
KEGG pathway rlg01502
Organism: Rhizobium leguminosarum bv. trifolii WSM1325 (Prokaryotes > Bacteria > Alphaproteobacteria > Rhizobium)
Derived from the reference map by orthology, which does not show that the pathway is active here.
Class: Human Diseases > Drug resistance: antimicrobial

Vancomycin (VCM) is a glycopeptide antibiotic agent that inhibits the synthesis of peptidolgycan in the production of bacterial cell walls. It is active in most Gram-positive bacteria and acts by binding to the D-Ala-D-Ala C-terminus of pentapeptide, thus blocking the addition of subunits to the peptidoglycan backbone. The resistance to VCM was first described among enterococci in the late 1980s in Europe. Subsequently, vancomycin-resistant enteococci (VRE) have been observed in many countries. The genes encoding resistance are carried on plasmids that can tranfer themselves from cell to cell and on tranponsons that can jump from plamids to the chromosome. Up to now, at least six resistance operon types are characterized, namely VanA, VanB, VanC, VanD, VanE and VanG. The VanA and VanB operons are detected on plasmids or in the chromosome, whereas the rest are found in the chromosome. In addition, Streptomyces, which is non-pathogenic, non-glycopeptide-producing actinomycete, also shows high-level resistance to VCM. In Streptomyces, novel genes (vanK and vanJ) are characterized with no counterparts found in the resistance clusters of pathogenic bacteria. The expression of vancomycin resistance pathway is induced by the VanS-VanR two component system, and D-Ala-D-Lac or D-Ala-D-Ser dipsipeptides are formed in place of D-Ala-D-Ala dipeptide. Thus, VCM cannot bind to pentadepsipeptide[D-Lac] or pentadepsipeptide[D-Ser]. The D-Ala-D-Lac variation shows high levels of resistance to VCM, especially in VanA type, wheras the D-Ala-D-Ser variation shows low levels of resistance. The modified pepidoglycan can interact with cross-linking enzymes (PBPs), thus cell wall is successfully formed.

[Genes]
* Rleg_2848: D-alanine/D-alanine ligase [K01921; EC 6.3.2.4]
* Rleg_2342: D-alanine/D-alanine ligase [K01921; EC 6.3.2.4]
* Rleg_1192: alanine racemase [K01775; EC 5.1.1.1]
* Rleg_4776: alanine racemase [K01775; EC 5.1.1.1]
* Rleg_2858: UDP-N-acetylmuramoylalanyl-D-glutamyl-2,6-diaminopimelate/D-alanyl-D-alanyl ligase [K01929; EC 6.3.2.10]
* Rleg_2857: phospho-N-acetylmuramoyl-pentapeptide-transferase [K01000; EC 2.7.8.13]
* Rleg_2854: UDP-N-acetylglucosamine--N-acetylmuramyl-(pentapeptide) pyrophosphoryl-undecaprenol N-acetylglucosamine transferase [K02563; EC 2.4.1.227]
